Cardiolipin Biosynthesis CL(i-13:0/a-25:0/i-17:0/i-13:0) (SMP0056766, PW057684)

Organism: Homo sapiens
Category: Disease

Description:
Cardiolipin (CL) is an important component of the inner mitochondrial membrane where it constitutes about 20% of the total lipid composition. It is essential for the optimal function of numerous enzymes that are involved in mitochondrial energy metabolism. (Wikipedia) Cardiolipin biosynthesis occurs mainly in the mitochondria, but there also exists an alternative synthesis route for CDP-diacylglycerol that takes place in the endoplasmic reticulum. This second route may supplement this pathway. All membrane-localized enzymes are coloured dark green in the image. First, dihydroxyacetone phosphate (or glycerone phosphate) from glycolysis is used by the cytosolic enzyme glycerol-3-phosphate dehydrogenase [NAD(+)] to synthesize sn-glycerol 3-phosphate. Second, the mitochondrial outer membrane enzyme glycerol-3-phosphate acyltransferase esterifies an acyl-group to the sn-1 position of sn-glycerol 3-phosphate to form 1-acyl-sn-glycerol 3-phosphate (lysophosphatidic acid or LPA). Third, the enzyme 1-acyl-sn-glycerol-3-phosphate acyltransferase converts LPA into phosphatidic acid (PA or 1,2-diacyl-sn-glycerol 3-phosphate) by esterifying an acyl-group to the sn-2 position of the glycerol backbone. PA is then transferred to the inner mitochondrial membrane to continue cardiolipin synthesis. Fourth, magnesium-dependent phosphatidate cytidylyltransferase catalyzes the conversion of PA into CDP-diacylglycerol. Fifth, CDP-diacylglycerol--glycerol-3-phosphate 3-phosphatidyltransferase synthesizes phosphatidylglycerophosphate (PGP). Sixth, phosphatidylglycerophosphatase and protein-tyrosine phosphatase dephosphorylates PGP to form phosphatidylglycerol (PG). Last, cardiolipin synthase catalyzes the synthesis of cardiolipin by transferring a phosphatidyl group from a second CDP-diacylglycerol to PG. It requires a divalent metal cation cofactor. Newly synthesized cardiolipins undergo remodeling, a process carried out by the enzyme tafazzin. A mutated tafazzin gene disrupts this post-synthetic remodeling and causes Barth syndrome (BTHS), an X-linked human disease (PMID: 16973164). BTHS patients seem to lack acyl specificity and consequently, many potential cardiolipin species can exist (PMID: 16226238).

Proteins:
Phosphatidate cytidylyltransferase 2 (CDS2, O95674); Cardiolipin synthase (CRLS1, Q9UJA2); CDP-diacylglycerol--glycerol-3-phosphate 3-phosphatidyltransferase, mitochondrial (PGS1, Q32NB8); Glycerol-3-phosphate acyltransferase 1, mitochondrial (GPAM, Q9HCL2); Glycerol-3-phosphate dehydrogenase [NAD(+)], cytoplasmic (GPD1, P21695); Phosphatidylglycerophosphatase and protein-tyrosine phosphatase 1 (PTPMT1, Q8WUK0); 1-acyl-sn-glycerol-3-phosphate acyltransferase epsilon (AGPAT5, Q9NUQ2)

Metabolites:
Anteisopentacosanoyl-CoA; CDP-DG(i-13:0/a-25:0); CDP-DG(i-17:0/i-13:0); CL(i-13:0/a-25:0/i-17:0/i-13:0); Coenzyme A; Cytidine monophosphate; Cytidine triphosphate; Dihydroxyacetone phosphate; Glycerol 3-phosphate; Hydrogen Ion; Isotridecanoyl-CoA; LPA(i-13:0/0:0); NAD; NADH; PA(i-13:0/a-25:0); PG(i-13:0/a-25:0); PGP(i-13:0/a-25:0); Phosphate; Pyrophosphate; Water

Reactions:
1. NADH + Dihydroxyacetone phosphate + Hydrogen Ion => NAD + Glycerol 3-phosphate; catalyst: Glycerol-3-phosphate dehydrogenase [NAD(+)], cytoplasmic (GPD1)
2. Isotridecanoyl-CoA + Glycerol 3-phosphate => Coenzyme A + LPA(i-13:0/0:0); catalyst: Glycerol-3-phosphate acyltransferase 1, mitochondrial (GPAM)
3. LPA(i-13:0/0:0) + Anteisopentacosanoyl-CoA => Coenzyme A + PA(i-13:0/a-25:0); catalyst: 1-acyl-sn-glycerol-3-phosphate acyltransferase epsilon (AGPAT5)
4. Cytidine triphosphate + PA(i-13:0/a-25:0) => CDP-DG(i-13:0/a-25:0) + Pyrophosphate; catalyst: Phosphatidate cytidylyltransferase 2 (CDS2); EC 2.7.7.41
5. CDP-DG(i-13:0/a-25:0) + Glycerol 3-phosphate => Cytidine monophosphate + PGP(i-13:0/a-25:0); catalyst: CDP-diacylglycerol--glycerol-3-phosphate 3-phosphatidyltransferase, mitochondrial (PGS1); EC 2.7.8.5
6. Water + PGP(i-13:0/a-25:0) => PG(i-13:0/a-25:0) + Phosphate; catalyst: Phosphatidylglycerophosphatase and protein-tyrosine phosphatase 1 (PTPMT1)
7. PG(i-13:0/a-25:0) + CDP-DG(i-17:0/i-13:0) => Cytidine monophosphate + CL(i-13:0/a-25:0/i-17:0/i-13:0); catalyst: Cardiolipin synthase (CRLS1)

Linked pathways:
Glycolysis via Dihydroxyacetone phosphate

References:
PMID 16678169, PMID 21173190, PMID 22409430, PMID 18238778, PMID 16460752, PMID 24549054, PMID 7772607, PMID 14702039, PMID 17974005